BiGGr 511693_15: Pyruvate metabolism
Organism: Escherichia coli BL21 (genome 511693.15)
9 reactions and 34 genes.
The model file names no subsystems; reactions are grouped by the subsystem or pathway that their identifiers have in BiGG, VMH, KEGG or MetaCyc, so a group may be only a fragment of its pathway.

1. acetate kinase (ACKr), EC 2.7.2.1, 2.7.2.15
   acetate + ATP(4-) <-> acetyl phosphate(2-) + ADP(3-)  (cytosol)
   Genes: HBIDNICO_02185 or HBIDNICO_01801 or HBIDNICO_02966

2. phosphotransacetylase (PTAr), EC 2.3.1.8
   acetyl-CoA(4-) + phosphate <-> acetyl phosphate(2-) + coenzyme A(4-)  (cytosol)
   Genes: HBIDNICO_02186 or HBIDNICO_02320

3. acetaldehyde dehydrogenase (acetylating) (ACALD), EC 1.2.1.10
   acetaldehyde + coenzyme A(4-) + NAD(1-) <-> acetyl-CoA(4-) + hydron + NADH(2-)  (cytosol)
   Genes: HBIDNICO_00313 or HBIDNICO_01206

4. alcohol dehydrogenase (ethanol) (ALCD2x), EC 1.1.1.1, 1.1.1.71
   ethanol + NAD(1-) <-> acetaldehyde + hydron + NADH(2-)  (cytosol)
   Genes: HBIDNICO_01206 or HBIDNICO_01431

5. oxaloacetate decarboxylase (OAADC), EC 1.1.1.38, 1.1.1.40, 4.1.1.3
   hydron + oxaloacetate(2-) -> CO2 + pyruvate  (cytosol)
   Genes: HBIDNICO_01802

6. pyruvate formate lyase (PFL), EC 2.3.1.54
   coenzyme A(4-) + pyruvate -> acetyl-CoA(4-) + formate  (cytosol)
   Genes: (HBIDNICO_00894 and HBIDNICO_00895) or (HBIDNICO_00894 and HBIDNICO_02965) or (HBIDNICO_03849 and HBIDNICO_03850) or (HBIDNICO_00894 and HBIDNICO_00895 and HBIDNICO_02449)

7. Formate-hydrogen lyase (FHL)
   formate + hydron -> CO2 + dihydrogen  (cytosol)
   Genes: (HBIDNICO_03984 and HBIDNICO_02354 and HBIDNICO_02352 and HBIDNICO_02350 and HBIDNICO_02346 and HBIDNICO_02347 and HBIDNICO_02351 and HBIDNICO_02355 and HBIDNICO_02353 and HBIDNICO_02349 and HBIDNICO_02345) or (HBIDNICO_03984 and HBIDNICO_02559 and HBIDNICO_02560 and HBIDNICO_02561 and HBIDNICO_02557 and HBIDNICO_02558 and HBIDNICO_02556) Closed in the default model.

8. D-lactate dehydrogenase (LDH_D), EC 1.1.1.28
   (R)-lactate + NAD(1-) <-> hydron + NADH(2-) + pyruvate  (cytosol)
   Genes: HBIDNICO_01347

9. acetyl-CoA synthetase (ACS), EC 6.2.1.1
   acetate + ATP(4-) + coenzyme A(4-) -> acetyl-CoA(4-) + adenosine 5'-monophosphate(2-) + diphosphate(3-)  (cytosol)
   Genes: HBIDNICO_03973